Redox Metabolism in an organism or community that the file does not name
Subsystem of SRR9205683.asm1 (Gibbons-Lab/2021_microbiome_course_data), a genome-scale metabolic model of an organism or community that the file does not name. It holds 5 reactions and 5 genes.
The model file names no subsystems; reactions are grouped by the subsystem or pathway that their identifiers have in BiGG, VMH, KEGG or MetaCyc, so a group may be only a fragment of its pathway.

- Formaldehyde + H2O + NAD+ => Formate + 2 H+ + NADH in the cytosol. Aldehyde dehydrogenase  formaldehyde  NAD (EC 1.2.1.46), encoded by k141_29_191.
- 2 H+ [cytosol] + Menaquinol 8 [cytosol] + 0.5 O2 [cytosol] => H2O [cytosol] + 2 H+ [extracellular space] + Menaquinone 8 [cytosol]. CYTBD2, encoded by k141_74_101.
- Ethanolamine + Reduced FMN + O2 => Acetaldehyde + FMN C17H19N4O9P + Nitrite + 6 H+ in the cytosol. Nitronate Monooxygenase, encoded by k141_20_88.
- Carboxymycobactin T (R=8 carbon, final carbon is carboxyl group) [cytosol] + Iron (Fe3+) [extracellular space] => Iron(III) chelated carboxymycobactin T (R=8 carbon, final carbon is carboxyl group) [cytosol]. CMCBTFL, encoded by k141_89_93 and k141_89_94.
- Iron(III) chelated carboxymycobactin T (R=8 carbon, final carbon is carboxyl group) => Carboxymycobactin T (R=8 carbon, final carbon is carboxyl group) + Iron (Fe3+) + H+ in the cytosol. CMCBTFU, encoded by k141_89_93 and k141_89_94.